Novobiocin biosynthesis in Helicobacter pylori (strain HPAG1)
Subsystem of Path2Models BMID000000141789, a genome-scale metabolic model of Helicobacter pylori (strain HPAG1). It holds 2 reactions and 3 genes.
The model assigns no subsystems; reactions are grouped by the KEGG pathway of their KEGG reaction, so a group may be only a fragment of its pathway. Arrows are two-way because the pipeline did not curate directions.

1. L-tyrosine:2-oxoglutarate aminotransferase (MNXR32524_i), EC 2.6.1.1, 2.6.1.5, 2.6.1.57, 2.6.1.9
   2-oxoglutarate + L-tyrosine zwitterion ⇌ 3-(4-hydroxyphenyl)pyruvate + L-glutamate  (intracellular)
   Genes: HPAG1_0655

2. Prephenate:NAD+ oxidoreductase(decarboxylating) (MNXR4402_i), EC 1.3.1.12, 1.3.1.43, 1.3.1.52
   prephenate + NAD(+) ⇌ NADH(2-) + CO(2) + 3-(4-hydroxyphenyl)pyruvate  (intracellular)
   Genes: HPAG1_1326 or MetaCyc_GH1F_1360_MONOMER

Genes: HPAG1_0655, HPAG1_1326, MetaCyc_GH1F_1360_MONOMER